2-deoxy-D-glucose 6-phosphate degradation in an organism or community that the file does not name
Subsystem of GCA_000828055.2 (dienerlab/2026_strain_course), a genome-scale metabolic model of an organism or community that the file does not name. It holds 6 reactions and 11 genes.

1. beta-D-Glucose:oxygen 1-oxidoreductase, EC 1.1.3.4
   O2 + beta-D-Glucose → H2O2 + Gluconolactone  (cytosol)

2. 2-Dehydro-3-deoxy-D-gluconate:NAD+ 5-oxidoreductase, EC 1.1.1.125
   NAD + 2-keto-3-deoxygluconate ⇌ H+ + NADH + 2,5-Diketo-3-deoxy-D-gluconate  (cytosol)
   Genes: CP010523_2_2212 or CP010523_2_3038 or CP010523_2_4335 or CP010523_2_846

3. D-Fructose 1,6-bisphosphate phosphohydrolase, EC 3.1.3.68
   H2O + D-fructose-1,6-bisphosphate → Phosphate + D-fructose-1-phosphate  (cytosol)
   Genes: CP010523_2_3037 or CP010523_2_4054

4. rxn12188, EC 3.1.3.68
   H2O + D-fructose-1-phosphate → Phosphate + D-Fructose  (cytosol)
   Genes: CP010523_2_3037 or CP010523_2_4054

5. 2-Deoxy-D-glucose 6-phosphate phosphohydrolase, EC 3.1.3.68
   H2O + 2-Deoxy-D-glucose 6-phosphate → Phosphate + H+ + 2-Deoxy-D-glucose  (cytosol)
   Genes: CP010523_2_3037 or CP010523_2_4054

6. 2-deoxy-D-gluconate 3-dehydrogenase, EC 1.1.1.125
   NAD + 2-Deoxy-D-gluconate ⇌ H+ + NADH + 3-Dehydro-2-deoxy-D-gluconate  (cytosol)
   Genes: CP010523_2_2212 or CP010523_2_2352 or CP010523_2_237 or CP010523_2_2870 or CP010523_2_3038 or CP010523_2_3775 or CP010523_2_3776 or CP010523_2_4335 or CP010523_2_846

Genes: CP010523_2_2212, CP010523_2_3038, CP010523_2_4335, CP010523_2_846, CP010523_2_3037, CP010523_2_4054, CP010523_2_2352, CP010523_2_237, CP010523_2_2870, CP010523_2_3775, CP010523_2_3776